Fatty acid biosynthesis in Clostridium perfringens
Subsystem of 1502.338 (emmamglass/PATHGENN), a genome-scale metabolic model of Clostridium perfringens. It holds 36 reactions and 19 genes.
The model file names no subsystems; reactions are grouped by the subsystem or pathway that their identifiers have in BiGG, VMH, KEGG or MetaCyc, so a group may be only a fragment of its pathway.
The model names genes by KEGG entries, such as cthi:THC_0500. These are probably homologs, not this organism's own genes.

1. (3R)-3-Hydroxypalmitoyl-[acyl-carrier-protein]:NADP+ oxidoreductase (rxn31257_c), EC 1.1.1.100, 2.3.1.85, 2.3.1.86
   NADP + R-3-hydroxypalmitoyl-acyl-carrierprotein- + 2 H+ <-> NADPH + 3-oxohexadecanoyl-acp  (cytosol)
   Genes: cthi:THC_0500 or aarg:Aargi30884_10010 or cpf:CPF_1326 or psor:RSJ16_11610 or cpf:CPF_2182 or lgy:T479_21065 or dwd:DSCW_59060 or aae:aq_1716

2. 3-oxoacyl-[acyl-carrier-protein] synthase (rxn31276_c), EC 2.3.1.179, 2.3.1.180, 2.3.1.41
   Myristoyl-ACP + Malonyl-acyl-carrierprotein- <-> CO2 + 3-oxohexadecanoyl-acp + ACP  (cytosol)
   Genes: cpf:CPF_1327

3. 3-oxo-hexanoyl-[acyl-carrier protein] synthase (rxn38482_c), EC 2.3.1.179, 2.3.1.180, 2.3.1.41
   Butyryl-ACP + Malonyl-acyl-carrierprotein- <-> ACP + CO2 + 3-Oxohexanoyl-[acp]  (cytosol)
   Genes: cpf:CPF_1327

4. 3-Hydroxyhexanoyl-[Acyl-Carrier Protein] Reductase (rxn38484_c), EC 1.1.1.100, 2.3.1.85, 2.3.1.86
   D-3-Hydroxyhexanoyl-[acp] + NADP <-> 3-Oxohexanoyl-[acp] + NADPH  (cytosol)
   Genes: cthi:THC_0500 or aarg:Aargi30884_10010 or cpf:CPF_1326 or psor:RSJ16_11610 or cpf:CPF_2182 or lgy:T479_21065 or dwd:DSCW_59060 or aae:aq_1716

5. 3-oxo-decanoyl-[acyl-carrier protein] synthase (rxn38486_c), EC 2.3.1.179, 2.3.1.180, 2.3.1.41
   Octanoyl-ACP + Malonyl-acyl-carrierprotein- <-> CO2 + 3-oxodecanoyl-acp + ACP  (cytosol)
   Genes: cpf:CPF_1327

6. (3R)-3-Hydroxydecanoyl-[acyl-carrier-protein]:NADP+ oxidoreductase (rxn31255_c), EC 1.1.1.100, 2.3.1.85, 2.3.1.86
   (R)-3-Hydroxydecanoyl-[acyl-carrier protein] + NADP <-> 3-oxodecanoyl-acp + NADPH + H+  (cytosol)
   Genes: cthi:THC_0500 or aarg:Aargi30884_10010 or cpf:CPF_1326 or psor:RSJ16_11610 or cpf:CPF_2182 or lgy:T479_21065 or dwd:DSCW_59060 or aae:aq_1716

7. Beta-Ketoacyl-Acp Synthetase (rxn38490_c), EC 2.3.1.179, 2.3.1.180, 2.3.1.41
   Dodecanoyl-ACP + Malonyl-acyl-carrierprotein- <-> CO2 + 3-oxotetradecanoyl-acp + ACP  (cytosol)
   Genes: cpf:CPF_1327

8. 3-Oxo-Meristoyl-[Acyl-Carrier Protein] Reductase (rxn38492_c), EC 1.1.1.100, 2.3.1.85, 2.3.1.86
   HMA + NADP <-> 3-oxotetradecanoyl-acp + NADPH  (cytosol)
   Genes: cthi:THC_0500 or aarg:Aargi30884_10010 or cpf:CPF_1326 or psor:RSJ16_11610 or cpf:CPF_2182 or lgy:T479_21065 or dwd:DSCW_59060 or aae:aq_1716

9. 3-oxo-octanoyl-[acyl-carrier protein] synthase (rxn38485_c), EC 2.3.1.179, 2.3.1.180, 2.3.1.41
   Hexanoyl-ACP + H+ + Malonyl-acyl-carrierprotein- <-> CO2 + 3-oxooctanoyl-acp + ACP  (cytosol)
   Genes: cpf:CPF_1327

10. (3R)-3-Hydroxyoctanoyl-[acyl-carrier-protein]:NADP+ oxidoreductase (rxn31256_c), EC 1.1.1.100, 2.3.1.85, 2.3.1.86
   (R)-3-Hydroxyoctanoyl-[acyl-carrier protein] + NADP <-> 3-oxooctanoyl-acp + NADPH + H+  (cytosol)
   Genes: cthi:THC_0500 or aarg:Aargi30884_10010 or cpf:CPF_1326 or psor:RSJ16_11610 or cpf:CPF_2182 or lgy:T479_21065 or dwd:DSCW_59060 or aae:aq_1716

11. Acetoacetyl-[Acyl-Carrier Protein] Synthase (rxn37965_c), EC 2.3.1.179, 2.3.1.180, 2.3.1.41
   Acetyl-ACP + Malonyl-acyl-carrierprotein- <-> CO2 + Acetoacetyl-ACP + ACP  (cytosol)
   Genes: cpf:CPF_1327

12. (3R)-3-Hydroxybutanoyl-[acyl-carrier protein]:NADP+ oxidoreductase (rxn31254_c), EC 1.1.1.100, 2.3.1.85, 2.3.1.86
   (R)-3-Hydroxybutanoyl-[acyl-carrier protein] + NADP <-> Acetoacetyl-ACP + NADPH  (cytosol)
   Genes: cthi:THC_0500 or aarg:Aargi30884_10010 or cpf:CPF_1326 or psor:RSJ16_11610 or cpf:CPF_2182 or lgy:T479_21065 or dwd:DSCW_59060 or aae:aq_1716

13. 3-oxo-dodecanoyl-[acyl-carrier protein] synthase (rxn38487_c), EC 2.3.1.179, 2.3.1.180, 2.3.1.41
   Decanoyl-ACP + Malonyl-acyl-carrierprotein- <-> CO2 + 3-oxododecanoyl-acp + ACP  (cytosol)
   Genes: cpf:CPF_1327

14. 3-Oxo-Dodecanoyl-[Acyl-Carrier Protein] Reductase (rxn38489_c), EC 1.1.1.100, 2.3.1.85, 2.3.1.86
   D-3-Hydroxydodecanoyl-[acp] + NADP <-> 3-oxododecanoyl-acp + NADPH  (cytosol)
   Genes: cthi:THC_0500 or aarg:Aargi30884_10010 or cpf:CPF_1326 or psor:RSJ16_11610 or cpf:CPF_2182 or lgy:T479_21065 or dwd:DSCW_59060 or aae:aq_1716

15. 3-Oxoacyl-[Acyl-Carrier-Protein] Synthase Homolog (rxn30096_c), EC 2.3.1.-, 2.3.1.179, 2.3.1.41
   hexadecanoyl-acp + H+ + Malonyl-acyl-carrierprotein- <-> 3-Oxostearoyl-[acp] + CO2 + ACP  (cytosol)
   Genes: cpf:CPF_1327

16. Fatty-Acyl-Acp Hydrolase (N-C8:0) (rxn34727_c), EC 3.1.2.-, 3.1.2.14
   H2O + Octanoyl-ACP <-> octanoate + H+ + ACP  (cytosol)
   Genes: cpe:CPE2617 or cpe:CPE2616

17. Fatty-Acyl-Acp Hydrolase (N-C10:0) (rxn34719_c), EC 3.1.2.-, 3.1.2.14
   H2O + Decanoyl-ACP <-> Decanoate + H+ + ACP  (cytosol)
   Genes: cpe:CPE2617 or cpe:CPE2616

18. 3.1.2.21-RXN (rxn37968_c), EC 3.1.2.14
   H2O + Dodecanoyl-ACP <-> ddca + H+ + ACP  (cytosol)
   Genes: cpe:CPE2617 or cpe:CPE2616

19. FabD (rxn30156_c), EC 2.3.1.39, 2.3.1.85, 2.3.1.86
   H+ + Malonyl-CoA + ACP <-> CoA + Malonyl-acyl-carrierprotein-  (cytosol)
   Genes: cpf:CPF_1325

20. Acetyl-Coa Acp Transacylase (rxn30336_c), EC 2.3.1.179, 2.3.1.180, 2.3.1.38
   Acetyl-CoA + ACP <-> CoA + Acetyl-ACP  (cytosol)

21. Oleoyl-[acyl-carrier-protein] hydrolase (rxn06033_c), EC 2.3.1.85, 3.1.2.14
   H2O + hexadecanoyl-acp <-> Palmitate + ACP  (cytosol)

22. ACCOACr (rxn38011_c), EC 6.4.1.2
   H2CO3 + ATP + Acetyl-CoA -> Malonyl-CoA + ADP + Phosphate + H+  (cytosol)
   Genes: cpf:CPF_1332 or cpf:CPF_1331 or cpe:CPE1074 or cpf:CPF_1328

23. Fatty-Acid Synthase (rxn31323_c), EC 2.3.1.85, 2.3.1.86, 4.2.1.58
   (R)-3-Hydroxyoctanoyl-[acyl-carrier protein] <-> (2E)-Octenoyl-[acp] + H2O  (cytosol)
   Genes: cpf:CPF_1329

24. Trans Oct-2-Enoyl-[Acp] Reductase (rxn25746_c), EC 1.3.1.9, 2.3.1.86
   NAD + Octanoyl-ACP <-> NADH + H+ + (2E)-Octenoyl-[acp]  (cytosol)
   Genes: cls:CXIVA_03570 or cpf:CPF_2331

25. Fatty-Acid Synthase (rxn31322_c), EC 2.3.1.85, 2.3.1.86, 4.2.1.58
   D-3-Hydroxyhexanoyl-[acp] <-> (2E)-Hexenoyl-[acp] + H2O  (cytosol)
   Genes: cpf:CPF_1329

26. Trans Hex-2-Enoyl-[Acp]-Reductase (rxn25745_c), EC 1.3.1.9, 2.3.1.86
   NAD + Hexanoyl-ACP <-> NADH + H+ + (2E)-Hexenoyl-[acp]  (cytosol)
   Genes: cls:CXIVA_03570 or cpf:CPF_2331

27. Fatty-Acid Synthase (rxn31324_c), EC 2.3.1.85, 2.3.1.86, 4.2.1.58
   (R)-3-Hydroxydecanoyl-[acyl-carrier protein] <-> (2E)-Decenoyl-[acp] + H2O + H+  (cytosol)
   Genes: cpf:CPF_1329

28. 2enoyl-acp reductase (c10:0) (rxn31272_c), EC 1.3.1.9, 2.3.1.86
   NAD + Decanoyl-ACP <-> NADH + 2 H+ + (2E)-Decenoyl-[acp]  (cytosol)
   Genes: cls:CXIVA_03570 or cpf:CPF_2331

29. Crotonoyl-[Acyl-Carrier-Protein] Hydratase (rxn31321_c), EC 4.2.1.58
   (R)-3-Hydroxybutanoyl-[acyl-carrier protein] <-> But-2-enoyl-[acyl-carrier protein] + H2O  (cytosol)
   Genes: cpf:CPF_1329

30. 2enoyl-acp reductase (c4:0) (rxn31253_c), EC 1.3.1.9, 2.3.1.86
   NAD + Butyryl-ACP <-> NADH + 2 H+ + But-2-enoyl-[acyl-carrier protein]  (cytosol)
   Genes: cls:CXIVA_03570 or cpf:CPF_2331

31. Fatty-Acid Synthase (rxn31325_c), EC 2.3.1.85, 2.3.1.86, 4.2.1.58
   D-3-Hydroxydodecanoyl-[acp] <-> (2E)-Dodecenoyl-[acp] + H2O  (cytosol)
   Genes: cpf:CPF_1329

32. Trans Dodec-2-Enoyl-[Acp] Reductase (rxn25749_c), EC 1.3.1.9, 2.3.1.86
   NAD + Dodecanoyl-ACP <-> NADH + 2 H+ + (2E)-Dodecenoyl-[acp]  (cytosol)
   Genes: cls:CXIVA_03570 or cpf:CPF_2331

33. Fatty-Acid Synthase (rxn31326_c), EC 2.3.1.85, 2.3.1.86, 4.2.1.59
   HMA <-> (2E)-Tetradecenoyl-[acp] + H2O  (cytosol)
   Genes: cpf:CPF_1329

34. C-acyltransferase(decarboxylating, oxoacyl- and enoyl-reducing) (rxn31275_c), EC 1.3.1.9, 2.3.1.86
   NAD + Myristoyl-ACP <-> NADH + 2 H+ + (2E)-Tetradecenoyl-[acp]  (cytosol)
   Genes: cls:CXIVA_03570 or cpf:CPF_2331

35. Fatty-Acid Synthase (rxn31327_c), EC 2.3.1.85, 2.3.1.86, 4.2.1.61
   2 H+ + R-3-hydroxypalmitoyl-acyl-carrierprotein- <-> (2E)-Hexadecenoyl-[acp] + H2O  (cytosol)
   Genes: cpf:CPF_1329

36. 2enoyl-acp reductase (c16:0) (rxn31277_c), EC 1.3.1.9, 2.3.1.86
   NAD + hexadecanoyl-acp <-> NADH + H+ + (2E)-Hexadecenoyl-[acp]  (cytosol)
   Genes: cls:CXIVA_03570 or cpf:CPF_2331

Genes: cthi:THC_0500, aarg:Aargi30884_10010, cpf:CPF_1326, psor:RSJ16_11610, cpf:CPF_2182, lgy:T479_21065, dwd:DSCW_59060, aae:aq_1716, cpf:CPF_1332, cpf:CPF_1331, cpe:CPE1074, cpf:CPF_1328, cpf:CPF_1329, cpf:CPF_1327, cpe:CPE2617, cpe:CPE2616, cls:CXIVA_03570, cpf:CPF_2331, cpf:CPF_1325